One subsystem of AGORA2 Escherichia coli 2862600, a genome-scale metabolic model of Escherichia coli 2862600, version 2.01: 3 reactions and 3 genes.

reaction | equation | compartment | EC | gene rule | PMID
Octopamine hydro-lyase (deaminating) | p-Hydroxyphenylethanolamine <=> (4-hydroxyphenyl)acetaldehyde + Ammonium | cytosol | - | EC2862600_RS13250 or WP_001338959.1 | -
NADH:trimethylamine-N-oxide oxidoreductase, irreversible | FAD + H2O + trimethylamine => FADH2 + H+ + Trimethylamine N-oxide | cytosol | - | EC2862600_RS11090 | -
NADH:trimethylamine-N-oxide oxidorductase, irreversible | 2 H+ + NADH + Trimethylamine N-oxide => H2O + NAD+ + trimethylamine | cytosol | - | EC2862600_RS11090 | -

Subsystem: Primary amine metabolism